Bile acid recycling in Homo sapiens
Subsystem of blankName (saracardoso/Metabolic_Models), a genome-scale metabolic model of Homo sapiens. It holds 33 reactions and 16 genes.

1. MAR01847, EC 3.1.6.2
   H2O + sulfoglycolithocholate -> glycolithocholate + H+ + sulfate  (cytosol)
   Genes: STS
   Evidence: PMID 1606923, 10049998 Closed in the default model.

2. MAR01848, EC 6.2.1.7
   AMP + choloyl-CoA + PPi <-> ATP + cholate + CoA  (endoplasmic reticulum)
   Genes: SLC27A5 or SLC27A2
   Evidence: PMID 10749848, 10884298, 438652

3. MAR01875
   cholate [extracellular] + GSH [cytosol] + HCO3- [cytosol] <-> cholate [cytosol] + GSH [extracellular] + HCO3- [extracellular]
   Genes: SLC7A9 or SLCO1A2 or SLCO1B3
   Evidence: PMID 11076394, 11076396, 14579113

4. MAR01886
   chenodiol [extracellular] + glutathionyl-leukotriene C4 [cytosol] + HCO3- [cytosol] <-> chenodiol [cytosol] + glutathionyl-leukotriene C4 [extracellular] + HCO3- [extracellular]
   Genes: SLC7A9 or SLCO1A2 or SLCO1B3
   Evidence: PMID 11076394, 11076396, 14579113

5. MAR01853
   ATP [cytosol] + chenodiol [cytosol] + H2O [cytosol] -> ADP [cytosol] + chenodiol [extracellular] + H+ [cytosol] + Pi [cytosol]
   Genes: ABCC2 or ABCC1
   Evidence: PMID 14716480, 15209530, 15297262

6. MAR01864
   chenodiol [extracellular] + 2 Na+ [extracellular] -> chenodiol [cytosol] + 2 Na+ [cytosol]
   Genes: SLC10A1 or SLC10A2
   Evidence: PMID 11076396, 11819755, 17404808, 6384004 Closed in the default model.

7. MAR01887
   chenodiol [extracellular] + HCO3- [cytosol] + S-glutathionyl-2-4-dinitrobenzene [cytosol] -> chenodiol [cytosol] + HCO3- [extracellular] + S-glutathionyl-2-4-dinitrobenzene [extracellular]
   Genes: SLC7A9 or SLCO1A2 or SLCO1B3
   Evidence: PMID 11076394, 11076396, 14579113 Closed in the default model.

8. MAR01888
   chenodiol [extracellular] + HCO3- [cytosol] + S-glutathionyl-ethacrynic acid [cytosol] -> chenodiol [cytosol] + HCO3- [extracellular] + S-glutathionyl-ethacrynic acid [extracellular]
   Genes: SLC7A9 or SLCO1A2 or SLCO1B3
   Evidence: PMID 11076394, 11076396, 14579113 Closed in the default model.

9. MAR01880
   cholate [extracellular] + glutathionyl-leukotriene C4 [cytosol] + HCO3- [cytosol] -> cholate [cytosol] + glutathionyl-leukotriene C4 [extracellular] + HCO3- [extracellular]
   Genes: SLC7A9 or SLCO1A2 or SLCO1B3
   Evidence: PMID 11076394, 11076396, 14579113 Closed in the default model.

10. MAR01881
   cholate [extracellular] + HCO3- [cytosol] + S-glutathionyl-2-4-dinitrobenzene [cytosol] -> cholate [cytosol] + HCO3- [extracellular] + S-glutathionyl-2-4-dinitrobenzene [extracellular]
   Genes: SLC7A9 or SLCO1A2 or SLCO1B3
   Evidence: PMID 11076394, 11076396, 14579113 Closed in the default model.

11. MAR01882
   cholate [extracellular] + HCO3- [cytosol] + S-glutathionyl-ethacrynic acid [cytosol] -> cholate [cytosol] + HCO3- [extracellular] + S-glutathionyl-ethacrynic acid [extracellular]
   Genes: SLC7A9 or SLCO1A2 or SLCO1B3
   Evidence: PMID 11076394, 11076396, 14579113 Closed in the default model.

12. MAR01896
   ATP [cytosol] + bilirubin-bisglucuronoside [cytosol] + H2O [cytosol] -> ADP [cytosol] + bilirubin-bisglucuronoside [extracellular] + H+ [cytosol] + Pi [cytosol]
   Genes: ABCC2 or ABCC1 or ABCC3
   Evidence: PMID 16983557, 16847695 Closed in the default model.

13. MAR01862
   glycocholate [extracellular] + Na+ [extracellular] -> glycocholate [cytosol] + Na+ [cytosol]
   Genes: SLC10A1 or SLC10A2
   Evidence: PMID 15297262 Closed in the default model.

14. MAR01868
   ATP [cytosol] + glycocholate [cytosol] + H2O [cytosol] -> ADP [cytosol] + glycocholate [extracellular] + H+ [cytosol] + Pi [cytosol]
   Genes: ABCB11 or ABCC3 or ABCC4 or SLC51A or SLC51B or ABCC11
   Evidence: PMID 12663868, 17404808, 11076396

15. MAR01863
   glycocholate [extracellular] + 2 Na+ [extracellular] -> glycocholate [cytosol] + 2 Na+ [cytosol]
   Genes: SLC10A1 or SLC10A2
   Evidence: PMID 11076396, 11819755, 17404808, 6384004 Closed in the default model.

16. MAR01876
   glycocholate [extracellular] + GSH [cytosol] + HCO3- [cytosol] -> glycocholate [cytosol] + GSH [extracellular] + HCO3- [extracellular]
   Genes: SLC7A9 or SLCO1A2 or SLCO1B3
   Evidence: PMID 11076394, 11076396, 14579113 Closed in the default model.

17. MAR01883
   glutathionyl-leukotriene C4 [cytosol] + glycocholate [extracellular] + HCO3- [cytosol] -> glutathionyl-leukotriene C4 [extracellular] + glycocholate [cytosol] + HCO3- [extracellular]
   Genes: SLC7A9 or SLCO1A2 or SLCO1B3
   Evidence: PMID 11076394, 11076396, 14579113 Closed in the default model.

18. MAR01884
   glycocholate [extracellular] + HCO3- [cytosol] + S-glutathionyl-2-4-dinitrobenzene [cytosol] -> glycocholate [cytosol] + HCO3- [extracellular] + S-glutathionyl-2-4-dinitrobenzene [extracellular]
   Genes: SLC7A9 or SLCO1A2 or SLCO1B3
   Evidence: PMID 11076394, 11076396, 14579113 Closed in the default model.

19. MAR01885
   glycocholate [extracellular] + HCO3- [cytosol] + S-glutathionyl-ethacrynic acid [cytosol] -> glycocholate [cytosol] + HCO3- [extracellular] + S-glutathionyl-ethacrynic acid [extracellular]
   Genes: SLC7A9 or SLCO1A2 or SLCO1B3
   Evidence: PMID 11076394, 11076396, 14579113 Closed in the default model.

20. MAR01865
   2 Na+ [extracellular] + taurocholate [extracellular] -> 2 Na+ [cytosol] + taurocholate [cytosol]
   Genes: SLC10A1 or SLC10A2
   Evidence: PMID 11076396, 11819755, 17404808, 6384004 Closed in the default model.

21. MAR01870
   ATP [cytosol] + H2O [cytosol] + taurocholate [cytosol] -> ADP [cytosol] + H+ [cytosol] + Pi [cytosol] + taurocholate [extracellular]
   Genes: ABCB11 or ABCC3 or ABCC4 or SLC51A or SLC51B or ABCC11
   Evidence: PMID 12663868, 17404808, 11076396 Closed in the default model.

22. MAR01877
   GSH [cytosol] + HCO3- [cytosol] + taurocholate [extracellular] -> GSH [extracellular] + HCO3- [extracellular] + taurocholate [cytosol]
   Genes: SLC7A9 or SLCO1A2 or SLCO1B3
   Evidence: PMID 11076394, 11076396, 14579113 Closed in the default model.

23. MAR01889
   glutathionyl-leukotriene C4 [cytosol] + HCO3- [cytosol] + taurocholate [extracellular] -> glutathionyl-leukotriene C4 [extracellular] + HCO3- [extracellular] + taurocholate [cytosol]
   Genes: SLC7A9 or SLCO1A2 or SLCO1B3
   Evidence: PMID 11076394, 11076396, 14579113 Closed in the default model.

24. MAR01890
   HCO3- [cytosol] + S-glutathionyl-2-4-dinitrobenzene [cytosol] + taurocholate [extracellular] -> HCO3- [extracellular] + S-glutathionyl-2-4-dinitrobenzene [extracellular] + taurocholate [cytosol]
   Genes: SLC7A9 or SLCO1A2 or SLCO1B3
   Evidence: PMID 11076394, 11076396, 14579113 Closed in the default model.

25. MAR01891
   HCO3- [cytosol] + S-glutathionyl-ethacrynic acid [cytosol] + taurocholate [extracellular] -> HCO3- [extracellular] + S-glutathionyl-ethacrynic acid [extracellular] + taurocholate [cytosol]
   Genes: SLC7A9 or SLCO1A2 or SLCO1B3
   Evidence: PMID 11076394, 11076396, 14579113 Closed in the default model.

26. MAR01866
   2 Na+ [extracellular] + taurochenodeoxycholate [extracellular] -> 2 Na+ [cytosol] + taurochenodeoxycholate [cytosol]
   Genes: SLC10A1 or SLC10A2
   Evidence: PMID 11076396, 11819755, 17404808, 6384004 Closed in the default model.

27. MAR01872
   ATP [cytosol] + H2O [cytosol] + taurochenodeoxycholate [cytosol] -> ADP [cytosol] + H+ [cytosol] + Pi [cytosol] + taurochenodeoxycholate [extracellular]
   Genes: ABCB11 or ABCC1 or ABCC3 or ABCC4 or SLC51A or SLC51B
   Evidence: PMID 12663868, 17404808, 11076396 Closed in the default model.

28. MAR01879
   GSH [cytosol] + HCO3- [cytosol] + taurochenodeoxycholate [extracellular] -> GSH [extracellular] + HCO3- [extracellular] + taurochenodeoxycholate [cytosol]
   Genes: SLC7A9 or SLCO1A2 or SLCO1B3
   Evidence: PMID 11076394, 11076396, 14579113 Closed in the default model.

29. MAR01892
   glutathionyl-leukotriene C4 [cytosol] + HCO3- [cytosol] + taurochenodeoxycholate [extracellular] -> glutathionyl-leukotriene C4 [extracellular] + HCO3- [extracellular] + taurochenodeoxycholate [cytosol]
   Genes: SLC7A9 or SLCO1A2 or SLCO1B3
   Evidence: PMID 11076394, 11076396, 14579113 Closed in the default model.

30. MAR01893
   HCO3- [cytosol] + S-glutathionyl-2-4-dinitrobenzene [cytosol] + taurochenodeoxycholate [extracellular] -> HCO3- [extracellular] + S-glutathionyl-2-4-dinitrobenzene [extracellular] + taurochenodeoxycholate [cytosol]
   Genes: SLC7A9 or SLCO1A2 or SLCO1B3
   Evidence: PMID 11076394, 11076396, 14579113 Closed in the default model.

31. MAR01894
   HCO3- [cytosol] + S-glutathionyl-ethacrynic acid [cytosol] + taurochenodeoxycholate [extracellular] -> HCO3- [extracellular] + S-glutathionyl-ethacrynic acid [extracellular] + taurochenodeoxycholate [cytosol]
   Genes: SLC7A9 or SLCO1A2 or SLCO1B3
   Evidence: PMID 11076394, 11076396, 14579113 Closed in the default model.

32. MAR01867
   glycochenodeoxycholate [extracellular] + 2 Na+ [extracellular] -> glycochenodeoxycholate [cytosol] + 2 Na+ [cytosol]
   Genes: SLC10A1 or SLC10A2
   Evidence: PMID 11076396, 11819755, 17404808, 6384004 Closed in the default model.

33. MAR01874
   ATP [cytosol] + glycochenodeoxycholate [cytosol] + H2O [cytosol] -> ADP [cytosol] + glycochenodeoxycholate [extracellular] + H+ [cytosol] + Pi [cytosol]
   Genes: ABCB11 or ABCC3 or ABCC4 or SLC51A or SLC51B
   Evidence: PMID 12663868, 17404808, 11076396 Closed in the default model.

Genes: STS, SLC27A5, SLC27A2, ABCC2, ABCC1, SLC10A1, SLC10A2, ABCB11, ABCC3, ABCC4, SLC51A, SLC51B, ABCC11, SLC7A9, SLCO1A2, SLCO1B3